Galactose metabolism in Segatella oris
Subsystem of 28135.5 (emmamglass/ProbioticsAndWomensHealth), a genome-scale metabolic model of Segatella oris. It holds 20 reactions and 23 genes.
The model file names no subsystems; reactions are grouped by the subsystem or pathway that their identifiers have in BiGG, VMH, KEGG or MetaCyc, so a group may be only a fragment of its pathway.
Gene identifiers with a prefix, such as alus:STSP2_02529, appear to be sequence matches in KEGG and can belong to other species.

1. Lactose galactohydrolase (rxn35560_c), EC 3.2.1.108
   beta-Lactose + H2O ⇌ beta D-Galactose + ALPHA-D-GLUCOSE  (cytosol)
   Genes: alus:STSP2_02529 or poc:NCTC13071_02040 or psn:Pedsa_3402 or poc:NCTC13071_00828 or fls:GLV81_10835 or pgm:PGRAT_12305 or bth:BT_3293 or lrs:PX52LOC_03356 or poc:NCTC13071_00467

2. Sucrose Alpha-Glucohydrolase (rxn33488_c), EC 3.2.1.10, 3.2.1.20, 3.2.1.26
   Sucrose + H2O ⇌ D-Fructose + ALPHA-D-GLUCOSE  (cytosol)
   Genes: pbj:VN24_13745 or hyj:FHG12_11455 or acm:AciX9_0202 or llj:LG36_0645

3. Stachyose Fructohydrolase (rxn33560_c), EC 3.2.1.26
   H2O + Stachyose ⇌ D-Fructose + Manninotriose  (cytosol)
   Genes: llj:LG36_0645

4. Raffinose Fructohydrolase (rxn31954_c), EC 3.2.1.26
   H2O + Melitose ⇌ D-Fructose + Melibiose  (cytosol)
   Genes: llj:LG36_0645

5. Melibiose Galactohydrolase (rxn15139_c), EC 3.2.1.22
   Melibiose + H2O ⇌ alpha-D-Galactose + ALPHA-D-GLUCOSE  (cytosol)
   Genes: fpla:A4U99_12085 or poc:NCTC13071_01506 or bvs:BARVI_10620

6. R06070 (rxn38342_c), EC 3.2.1.-, 3.2.1.22
   Melitose + H2O ⇌ Sucrose + alpha-D-Galactose  (cytosol)
   Genes: fpla:A4U99_12085 or poc:NCTC13071_01506 or bvs:BARVI_10620

7. R03634 (rxn38341_c), EC 3.2.1.22
   Stachyose + H2O ⇌ Melitose + alpha-D-Galactose  (cytosol)
   Genes: fpla:A4U99_12085 or poc:NCTC13071_01506 or bvs:BARVI_10620

8. Manninotriose Galactohydrolase (rxn34778_c), EC 3.2.1.22
   Manninotriose + H2O ⇌ Galactose + Melibiose  (cytosol)
   Genes: fpla:A4U99_12085 or poc:NCTC13071_01506 or bvs:BARVI_10620

9. ATP:D-galactose 1-phosphotransferase (rxn34770_c), EC 2.7.1.6
   ATP + Galactose ⇌ D-Galactose 1-phosphate + ADP + H+  (cytosol)
   Genes: poc:NCTC13071_01652

10. Galactosylglycerol Galactohydrolase (rxn34772_c), EC 3.2.1.22
   Galactosylglycerol + H2O ⇌ Glycerol + Galactose  (cytosol)
   Genes: fpla:A4U99_12085 or poc:NCTC13071_01506 or bvs:BARVI_10620

11. Melibiitol Galactohydrolase (rxn34777_c), EC 3.2.1.22
   Melibiitol + H2O ⇌ Sorbitol + Galactose  (cytosol)
   Genes: fpla:A4U99_12085 or poc:NCTC13071_01506 or bvs:BARVI_10620

12. Epimelibiose Galactohydrolase (rxn34769_c), EC 3.2.1.22
   Epimelibiose + H2O ⇌ D-Mannose + Galactose  (cytosol)
   Genes: fpla:A4U99_12085 or poc:NCTC13071_01506 or bvs:BARVI_10620

13. 3-O-Alpha-D-Galactosyl-1D-Myo-Inositol Galactohydrolase (rxn34779_c), EC 3.2.1.22
   Galactinol + H2O ⇌ L-Inositol + Galactose  (cytosol)
   Genes: fpla:A4U99_12085 or poc:NCTC13071_01506 or bvs:BARVI_10620

14. 4-epimerase (rxn38829_c), EC 5.1.3.2
   UDP-glucose ⇌ UDP-galactose  (cytosol)
   Genes: poc:NCTC13071_01329 or abq:ABAZ39_23835 or bvs:BARVI_07710

15. UDP-D-galactopyranose furanomutase (rxn00358_c), EC 5.4.99.9
   UDP-galactose ⇌ UDP-D-galacto-1,4-furanose  (cytosol)
   Genes: poc:NCTC13071_01973

16. Protein-N(pai)-phosphohistidine:sugar N(pai)-phosphotransferase (rxn06934_c), EC 2.7.1.69
   Dulcose + Protein N-pros-phosphohistidine ⇌ Galactitol 1-phosphate + Protein histidine  (cytosol)
   Genes: poc:NCTC13071_02251

17. CTP:D-Tagatose 6-phosphate 1-phosphotransferase (rxn32803_c), EC 2.7.1.11
   D-Tagatose 6-phosphate + CTP ⇌ D-Tagatose 1,6-biphosphate + H+ + CDP  (cytosol)
   Genes: poc:NCTC13071_01318

18. ITP:D-Tagatose 6-phosphate 1-phosphotransferase (rxn32571_c), EC 2.7.1.11
   ITP + D-Tagatose 6-phosphate ⇌ H+ + IDP + D-Tagatose 1,6-biphosphate  (cytosol)
   Genes: poc:NCTC13071_01318

19. UTP:D-Tagatose 6-phosphate 1-phosphotransferase (rxn32492_c), EC 2.7.1.11
   UTP + D-Tagatose 6-phosphate ⇌ UDP + H+ + D-Tagatose 1,6-biphosphate  (cytosol)
   Genes: poc:NCTC13071_01318

20. ATP:D-tagatose-6-phosphate 1-phosphotransferase (rxn33087_c), EC 2.7.1.11, 2.7.1.144, 2.7.1.56
   ATP + D-Tagatose 6-phosphate ⇌ ADP + H+ + D-Tagatose 1,6-biphosphate  (cytosol)
   Genes: poc:NCTC13071_01318

Genes: alus:STSP2_02529, poc:NCTC13071_02040, psn:Pedsa_3402, poc:NCTC13071_00828, fls:GLV81_10835, pgm:PGRAT_12305, bth:BT_3293, lrs:PX52LOC_03356, poc:NCTC13071_00467, poc:NCTC13071_01329, abq:ABAZ39_23835, bvs:BARVI_07710, pbj:VN24_13745, hyj:FHG12_11455, acm:AciX9_0202, llj:LG36_0645, poc:NCTC13071_01652, poc:NCTC13071_02251, poc:NCTC13071_01318, poc:NCTC13071_01973, fpla:A4U99_12085, poc:NCTC13071_01506, bvs:BARVI_10620